SRR9221937.asm1 (Gibbons-Lab/2021_microbiome_course_data): Oxidative Phosphorylation
Organism: an organism or community that the file does not name
20 reactions and 23 genes.
The model file names no subsystems; reactions are grouped by the subsystem or pathway that their identifiers have in BiGG, VMH, KEGG or MetaCyc, so a group may be only a fragment of its pathway.

reaction | equation | compartment | EC | gene rule | PMID
ATPS4rpp: ATP synthase (four protons for one ATP) (periplasm) | ADP [cytosol] + 4 H+ [periplasm] + Phosphate [cytosol] ⇌ ATP [cytosol] + H2O [cytosol] + 3 H+ [cytosol] | several | 3.6.3.14 | (k141_259_20 and k141_259_21) or (k141_259_20 and k141_259_21 and k141_259_22 and k141_259_23) or (k141_259_19 and k141_259_20 and k141_259_21 and k141_259_22 and k141_259_23) | -
CA2abc: Calcium transport via ABC system | ATP [cytosol] + Calcium [extracellular space] + H2O [cytosol] → ADP [cytosol] + Calcium [cytosol] + H+ [cytosol] + Phosphate [cytosol] | several | 3.6.3.8 | k141_110_1 or k141_167_4 | -
G3PD5: Glycerol-3-phosphate dehydrogenase (ubiquinone-8) | Glycerol 3-phosphate + Ubiquinone-8 → Dihydroxyacetone phosphate + Ubiquinol-8 | cytosol | - | k141_63_13 | -
NADH16pp: NADH dehydrogenase (ubiquinone-8 & 3 protons) (periplasm) | 4 H+ [cytosol] + NADH [cytosol] + Ubiquinone-8 [cytosol] → 3 H+ [periplasm] + NAD+ [cytosol] + Ubiquinol-8 [cytosol] | several | 1.6.5.3 | k141_62_27 | -
NADH18pp: NADH dehydrogenase (demethylmenaquinone-8 & 3 protons) (periplasm) | 2-Demethylmenaquinone 8 [cytosol] + 4 H+ [cytosol] + NADH [cytosol] → 2-Demethylmenaquinol 8 [cytosol] + 3 H+ [periplasm] + NAD+ [cytosol] | several | 1.6.5.3 | k141_62_27 | -
NADH5: NADH dehydrogenase (ubiquinone-8 ) | H+ + NADH + Ubiquinone-8 → NAD+ + Ubiquinol-8 | cytosol | - | k141_62_27 | -
NADH9: NADH dehydrogenase (demethylmenaquinone-8 & 0 protons) | 2-Demethylmenaquinone 8 + H+ + NADH → 2-Demethylmenaquinol 8 + NAD+ | cytosol | - | k141_62_27 | -
NADPHQR2: NADPH Quinone Reductase (Ubiquinone-8) | H+ + NADPH + Ubiquinone-8 → NADP+ + Ubiquinol-8 | cytosol | - | k141_250_37 | -
NADTRHD: NAD transhydrogenase | NAD+ + NADPH → NADH + NADP+ | cytosol | 1.6.1.1, 1.6.1.2, 1.6.1.3 | k141_69_16 or k141_85_4 | -
NTRIR2x: Nitrite Reductase (NADH) | 5 H+ + 3 NADH + Nitrite → 2 H2O + 3 NAD+ + Ammonium | cytosol | 1.7.1.15, 1.7.1.4 | k141_19_7 | -
POX: Pyruvate oxidase | H2O + Pyruvate + Ubiquinone-8 → Acetate + CO2 + Ubiquinol-8 | cytosol | - | k141_229_36 | -
QMO2: Quinol monooxygenase (Ubiquinol-8) | 2 O2 + Ubiquinol-8 → 2 H+ + 2 Superoxide anion + Ubiquinone-8 | cytosol | - | - | -
SUCD4: Succinate dehyrdogenase | FADH2 + Ubiquinone-8 → FAD + Ubiquinol-8 | cytosol | - | k141_237_27 | -
SUCDi: Succinate dehydrogenase (irreversible) | Ubiquinone-8 + Succinate → Fumarate + Ubiquinol-8 | cytosol | - | k141_211_22 | -
THD2pp: NAD(P) transhydrogenase (periplasm) | 2 H+ [periplasm] + NADH [cytosol] + NADP+ [cytosol] → 2 H+ [cytosol] + NAD+ [cytosol] + NADPH [cytosol] | several | 1.6.1.1 | k141_69_16 or k141_85_4 | -
TRDR: Thioredoxin reductase (NADPH) | H+ + NADPH + Oxidized thioredoxin → NADP+ + Reduced thioredoxin | cytosol | 1.6.4.5, 1.8.1.9 | k141_190_33 or k141_273_8 or k141_273_9 or k141_54_28 or k141_54_29 or (k141_273_8 and k141_273_9) or (k141_273_9 and k141_54_29) | -
CYTBD2pp: Cytochrome oxidase bd (menaquinol-8: 2 protons) (periplasm) | 2 H+ [cytosol] + Menaquinol 8 [cytosol] + 0.5 O2 [cytosol] → H2O [cytosol] + 2 H+ [periplasm] + Menaquinone 8 [cytosol] | several | - | k141_190_42 | -
NADH10: NADH dehydrogenase (menaquinone-8 & 0 protons) | H+ + Menaquinone 8 + NADH → Menaquinol 8 + NAD+ | cytosol | - | k141_62_27 | -
NADH17pp: NADH dehydrogenase (menaquinone-8 & 3 protons) (periplasm) | 4 H+ [cytosol] + Menaquinone 8 [cytosol] + NADH [cytosol] → 3 H+ [periplasm] + Menaquinol 8 [cytosol] + NAD+ [cytosol] | several | 1.6.5.3 | k141_62_27 | -
NADPHQR3: NADPH Quinone Reductase (Menaquinone-8) | H+ + Menaquinone 8 + NADPH → Menaquinol 8 + NADP+ | cytosol | - | k141_52_2 | -

Genes: k141_259_20, k141_259_21, k141_259_22, k141_259_23, k141_259_19, k141_110_1, k141_167_4, k141_190_42, k141_63_13, k141_62_27, k141_250_37, k141_52_2, k141_69_16, k141_85_4, k141_19_7, k141_229_36, k141_237_27, k141_211_22, k141_190_33, k141_273_8, k141_273_9, k141_54_28, k141_54_29